One subsystem of Lactobacillus delbrueckii subsp. lactis CRL581 (Tjmoutinho/Lactobacillus), a genome-scale metabolic model of Lactobacillus delbrueckii subsp. lactis CRL581: 4 reactions and 2 genes.
The model file names no subsystems; reactions are grouped by the subsystem or pathway that their identifiers have in BiGG, VMH, KEGG or MetaCyc, so a group may be only a fragment of its pathway.

- H2O + Taurochenodeoxycholate <-> Taurine + Chenodiol in the cytosol. chenodeoxycholoyltaurine amidohydrolase (EC 3.5.1.24, 3.5.1.74), encoded by 1269760_._3_._peg_._114 or 1269760_._3_._peg_._302.
- H2O + Taurocholate <-> Taurine + Cholate in the cytosol. Taurocholate amidohydrolase (EC 3.5.1.24), encoded by 1269760_._3_._peg_._114 or 1269760_._3_._peg_._302.
- H2O + Glycocholate <-> Glycine + Cholate in the cytosol. Glycocholate amidohydrolase (EC 3.5.1.24), encoded by 1269760_._3_._peg_._114 or 1269760_._3_._peg_._302.
- H2O + Glycochenodeoxycholate <-> Glycine + Chenodiol in the cytosol. Glycochenodeoxycholate amidohydrolase (EC 3.5.1.24), encoded by 1269760_._3_._peg_._114 or 1269760_._3_._peg_._302.

Subsystem: Primary bile acid biosynthesis